Metabolic pathways - Candidatus Kinetoplastidibacterium crithidiae TCC036E (part 2 of 3)
KEGG pathway kct01100
Organism: Candidatus Kinetoplastidibacterium crithidiae TCC036E (Prokaryotes > Bacteria > Betaproteobacteria > Kinetoplastidibacterium)
Projected from a reference pathway through KEGG orthologs, so not all of it need apply to this organism.

[Adenine ribonucleotide biosynthesis, IMP => ADP,ATP (module M00049, complete in this genome)]
1. IMP <=> N6-(1,2-Dicarboxyethyl)-AMP. GTP + IMP + L-Aspartate <=> GDP + Orthophosphate + N6-(1,2-Dicarboxyethyl)-AMP (R01135, EC 6.3.4.4). Catalysed by adenylosuccinate synthase: CDEE_0658.
2. N6-(1,2-Dicarboxyethyl)-AMP <=> AMP. N6-(1,2-Dicarboxyethyl)-AMP <=> Fumarate + AMP (R01083, EC 4.3.2.2). Catalysed by adenylosuccinate lyase: CDEE_0628.
3. AMP <=> ADP. ATP + AMP <=> 2 ADP (R00127, EC 2.7.4.3). Catalysed by adenylate kinase: CDEE_0535.
4. ADP <=> ATP. ATP + NDP <=> ADP + Nucleoside triphosphate (R00331, EC 2.7.4.6). Catalysed by nucleoside-diphosphate kinase: CDEE_0672.

[Leucine biosynthesis, 2-oxoisovalerate => 2-oxoisocaproate (module M00432, complete in this genome)]
1. 3-Methyl-2-oxobutanoic acid + Acetyl-CoA <=> alpha-Isopropylmalate. alpha-Isopropylmalate + CoA <=> Acetyl-CoA + 3-Methyl-2-oxobutanoic acid + H2O (R01213, EC 2.3.3.13). Catalysed by 2-isopropylmalate synthase: CDEE_0220.
2. alpha-Isopropylmalate => (2R,3S)-3-Isopropylmalate. alpha-Isopropylmalate <=> 2-Isopropylmaleate + H2O (R03968, EC 4.2.1.33). Catalysed by 3-isopropylmalate/(R)-2-methylmalate dehydratase large subunit: CDEE_0462; 3-isopropylmalate/(R)-2-methylmalate dehydratase small subunit: CDEE_0463. Then: (2R,3S)-3-Isopropylmalate <=> 2-Isopropylmaleate + H2O (R04001, EC 4.2.1.33). Catalysed by 3-isopropylmalate/(R)-2-methylmalate dehydratase large subunit: CDEE_0462; 3-isopropylmalate/(R)-2-methylmalate dehydratase small subunit: CDEE_0463.
3. (2R,3S)-3-Isopropylmalate <=> 4-Methyl-2-oxopentanoate. (2R,3S)-3-Isopropylmalate + NAD+ <=> (2S)-2-Isopropyl-3-oxosuccinate + NADH + H+ (R04426, EC 1.1.1.85). Catalysed by 3-isopropylmalate dehydrogenase: CDEE_0465. Then: 4-Methyl-2-oxopentanoate + CO2 <=> (2S)-2-Isopropyl-3-oxosuccinate (R01652). Non-enzymatic.

[Fatty acid biosynthesis, initiation (module M00082, complete in this genome)]
1. Acetyl-CoA <=> Malonyl-CoA. ATP + Acetyl-CoA + HCO3- <=> ADP + Orthophosphate + Malonyl-CoA (R00742, EC 6.4.1.2). Catalysed by acetyl-CoA carboxylase, biotin carboxylase subunit: CDEE_0049; acetyl-CoA carboxylase carboxyl transferase subunit alpha: CDEE_0398; acetyl-CoA carboxylase carboxyl transferase subunit beta: CDEE_0767; acetyl-CoA carboxylase biotin carboxyl carrier protein: CDEE_0050.
2. Malonyl-CoA <=> Malonyl-[acyl-carrier protein]. Malonyl-CoA + Acyl-carrier protein <=> CoA + Malonyl-[acyl-carrier protein] (R01626, EC 2.3.1.39). Catalysed by [acyl-carrier-protein] S-malonyltransferase: CDEE_0757.
3. From the substrate of step 1: Acetyl-CoA <=> Acetyl-[acyl-carrier protein]. Reaction R01624. No gene is listed for this step.
4. Acetyl-[acyl-carrier protein] + Malonyl-[acyl-carrier protein] <=> Acetoacetyl-[acp]. Reaction R04355 (CDEE_0754), as in step 1 of module M00083.
  Alternative to steps 3-4: Acetyl-CoA + Malonyl-[acyl-carrier protein] <=> Acetoacetyl-[acp]. Acetyl-CoA + Malonyl-[acyl-carrier protein] <=> Acetoacetyl-[acp] + CoA + CO2 (R10707, EC 2.3.1.180). Catalysed by 3-oxoacyl-[acyl-carrier-protein] synthase III: CDEE_0758.

[Phenylalanine biosynthesis, chorismate => phenylpyruvate => phenylalanine (module M00024, complete in this genome)]
1. Chorismate <=> Prephenate (R01715, EC 5.4.99.5). Catalysed by chorismate mutase / prephenate dehydratase: CDEE_0715.
2. Prephenate <=> Phenylpyruvate. Prephenate <=> Phenylpyruvate + H2O + CO2 (R01373, EC 4.2.1.51). Catalysed by chorismate mutase / prephenate dehydratase: CDEE_0715.
3. Phenylpyruvate <=> L-Phenylalanine. L-Phenylalanine + 2-Oxoglutarate <=> Phenylpyruvate + L-Glutamate (R00694, EC 2.6.1.57, 2.6.1.9). Catalysed by histidinol-phosphate aminotransferase: CDEE_0235, CDEE_0714; aromatic-amino-acid transaminase: CDEE_0492.

[Tyrosine biosynthesis, chorismate => HPP => tyrosine (module M00025, complete in this genome)]
1. Chorismate <=> Prephenate. Reaction R01715 (CDEE_0715), as in step 1 of module M00024.
2. Prephenate <=> 3-(4-Hydroxyphenyl)pyruvate. Prephenate + NAD+ <=> 3-(4-Hydroxyphenyl)pyruvate + CO2 + NADH + H+ (R01728, EC 1.3.1.12). Catalysed by prephenate dehydrogenase: CDEE_0713.
3. 3-(4-Hydroxyphenyl)pyruvate <=> L-Tyrosine. L-Tyrosine + 2-Oxoglutarate <=> 3-(4-Hydroxyphenyl)pyruvate + L-Glutamate (R00734, EC 2.6.1.57, 2.6.1.9). Catalysed by histidinol-phosphate aminotransferase: CDEE_0235, CDEE_0714; aromatic-amino-acid transaminase: CDEE_0492.

[Phosphatidylethanolamine (PE) biosynthesis, PA => PS => PE (module M00093, complete in this genome)]
1. Phosphatidate <=> CDP-diacylglycerol. CTP + Phosphatidate <=> Diphosphate + CDP-diacylglycerol (R01799, EC 2.7.7.41). Catalysed by phosphatidate cytidylyltransferase: CDEE_0585.
2. CDP-diacylglycerol <=> Phosphatidylserine. CDP-diacylglycerol + L-Serine <=> CMP + Phosphatidylserine (R01800, EC 2.7.8.8). Catalysed by CDP-diacylglycerol---serine O-phosphatidyltransferase: CDEE_0816.
3. Phosphatidylserine <=> Phosphatidylethanolamine. Phosphatidylserine <=> Phosphatidylethanolamine + CO2 (R02055, EC 4.1.1.65). Catalysed by phosphatidylserine decarboxylase: CDEE_0614.

[Glutathione biosynthesis, glutamate => glutathione (module M00118, complete in this genome)]
1. L-Glutamate <=> gamma-L-Glutamyl-L-cysteine. ATP + L-Glutamate + L-Cysteine <=> ADP + Orthophosphate + gamma-L-Glutamyl-L-cysteine (R00894, EC 6.3.2.2). Catalysed by glutamate---cysteine ligase: CDEE_0280.
2. gamma-L-Glutamyl-L-cysteine <=> Glutathione. ATP + gamma-L-Glutamyl-L-cysteine + Glycine <=> ADP + Orthophosphate + Glutathione (R00497, EC 6.3.2.3). Catalysed by glutathione synthase: CDEE_0471.

[Tetrahydrofolate biosynthesis, GTP => THF (module M00126, partly present)]
1. GTP <=> Formamidopyrimidine nucleoside triphosphate. Reaction R00428 (CDEE_0649), as in step 1 of module M00988.
2. Formamidopyrimidine nucleoside triphosphate <=> 2,5-Diaminopyrimidine nucleoside triphosphate. Reaction R05046 (CDEE_0649), as in step 2 of module M00988.
3. 2,5-Diaminopyrimidine nucleoside triphosphate <=> 2,5-Diamino-6-(5'-triphosphoryl-3',4'-trihydroxy-2'-oxopentyl)-amino-4-oxopyrimidine. Reaction R05048 (CDEE_0649), as in step 3 of module M00988.
4. 2,5-Diamino-6-(5'-triphosphoryl-3',4'-trihydroxy-2'-oxopentyl)-amino-4-oxopyrimidine <=> 7,8-Dihydroneopterin 3'-triphosphate. Reaction R04639 (CDEE_0649), as in step 4 of module M00988.
5. 7,8-Dihydroneopterin 3'-triphosphate <=> Dihydroneopterin phosphate. Reaction R04638. No gene is listed for this step.
6. Dihydroneopterin phosphate <=> 7,8-Dihydroneopterin. Reaction R04621. No gene is listed for this step.
7. 7,8-Dihydroneopterin <=> 6-(Hydroxymethyl)-7,8-dihydropterin. 7,8-Dihydroneopterin <=> Glycolaldehyde + 6-(Hydroxymethyl)-7,8-dihydropterin (R03504, EC 4.1.2.25). Catalysed by 7,8-dihydroneopterin aldolase/epimerase/oxygenase: CDEE_0263.
8. 6-(Hydroxymethyl)-7,8-dihydropterin <=> 6-Hydroxymethyl-7,8-dihydropterin diphosphate. ATP + 6-(Hydroxymethyl)-7,8-dihydropterin <=> AMP + 6-Hydroxymethyl-7,8-dihydropterin diphosphate (R03503, EC 2.7.6.3). Catalysed by 2-amino-4-hydroxy-6-hydroxymethyldihydropteridine diphosphokinase: CDEE_0882.
9. From the product of step 7: 6-(Hydroxymethyl)-7,8-dihydropterin <=> Dihydropteroate. 6-(Hydroxymethyl)-7,8-dihydropterin + 4-Aminobenzoate <=> Dihydropteroate + H2O (R03066, EC 2.5.1.15). Catalysed by dihydropteroate synthase: CDEE_0375.
10. From the product of step 8: 6-Hydroxymethyl-7,8-dihydropterin diphosphate <=> Dihydropteroate. 6-Hydroxymethyl-7,8-dihydropterin diphosphate + 4-Aminobenzoate <=> Diphosphate + Dihydropteroate (R03067, EC 2.5.1.15). Catalysed by dihydropteroate synthase: CDEE_0375.
11. Dihydropteroate <=> Dihydrofolate. ATP + Dihydropteroate + L-Glutamate <=> ADP + Orthophosphate + Dihydrofolate (R02237, EC 6.3.2.12, 6.3.2.17). Catalysed by dihydrofolate synthase / folylpolyglutamate synthase: CDEE_0571.
12. Dihydrofolate <=> Tetrahydrofolate. Tetrahydrofolate + NAD+ <=> Dihydrofolate + NADH + H+ (R00936, EC 1.5.1.3). Catalysed by dihydrofolate reductase: CDEE_0315. Alternatively: Tetrahydrofolate + NADP+ <=> Dihydrofolate + NADPH + H+ (R00939, EC 1.5.1.3). Catalysed by dihydrofolate reductase: CDEE_0315.

[Reductive pentose phosphate cycle (Calvin cycle) (module M00165, partly present)]
1. CO2 + D-Ribulose 1,5-bisphosphate <=> 3-Phospho-D-glycerate. Reaction R00024. No gene is listed for this step.
2. 3-Phospho-D-glycerate <=> 3-Phospho-D-glyceroyl phosphate. ATP + 3-Phospho-D-glycerate <=> ADP + 3-Phospho-D-glyceroyl phosphate (R01512, EC 2.7.2.3). Catalysed by phosphoglycerate kinase: CDEE_0354.
3. 3-Phospho-D-glyceroyl phosphate <=> D-Glyceraldehyde 3-phosphate. D-Glyceraldehyde 3-phosphate + Orthophosphate + NAD+ <=> 3-Phospho-D-glyceroyl phosphate + NADH + H+ (R01061, EC 1.2.1.12). Catalysed by glyceraldehyde 3-phosphate dehydrogenase (phosphorylating): CDEE_0353.
4. D-Glyceraldehyde 3-phosphate <=> Glycerone phosphate (R01015, EC 5.3.1.1). Catalysed by triosephosphate isomerase (TIM): CDEE_0812.
5. D-Glyceraldehyde 3-phosphate + Glycerone phosphate <=> D-Fructose 1,6-bisphosphate. D-Fructose 1,6-bisphosphate <=> Glycerone phosphate + D-Glyceraldehyde 3-phosphate (R01068, EC 4.1.2.13). Catalysed by fructose-bisphosphate aldolase, class II: CDEE_0356.
6. D-Fructose 1,6-bisphosphate <=> D-Fructose 6-phosphate. D-Fructose 1,6-bisphosphate + H2O <=> D-Fructose 6-phosphate + Orthophosphate (R00762, EC 3.1.3.11). Catalysed by fructose-1,6-bisphosphatase I: CDEE_0639.
7. D-Fructose 6-phosphate + D-Glyceraldehyde 3-phosphate <=> D-Erythrose 4-phosphate + D-Xylulose 5-phosphate. Reaction R01067 (CDEE_0352), as in step 1 of module M00007.
8. D-Erythrose 4-phosphate + Glycerone phosphate <=> Sedoheptulose 1,7-bisphosphate. Sedoheptulose 1,7-bisphosphate <=> Glycerone phosphate + D-Erythrose 4-phosphate (R01829, EC 4.1.2.13). Catalysed by fructose-bisphosphate aldolase, class II: CDEE_0356.
9. From the product of step 7: D-Erythrose 4-phosphate + D-Fructose 6-phosphate <=> Sedoheptulose 7-phosphate + D-Glyceraldehyde 3-phosphate. Reaction R08575 (CDEE_0368), as in step 2 of module M00007.
10. From the product of step 8: Sedoheptulose 1,7-bisphosphate <=> Sedoheptulose 7-phosphate. Reaction R01845. No gene is listed for this step.
11. Sedoheptulose 7-phosphate + D-Glyceraldehyde 3-phosphate <=> D-Ribose 5-phosphate + D-Xylulose 5-phosphate. Reaction R01641 (CDEE_0352), as in step 3 of module M00007.
12. D-Ribose 5-phosphate <=> D-Ribulose 5-phosphate. Reaction R01056 (CDEE_0429), as in step 5 of module M00007.
13. From the product of step 11: D-Xylulose 5-phosphate <=> D-Ribulose 5-phosphate. Reaction R01529 (CDEE_0261), as in step 4 of module M00007.
14. D-Ribulose 5-phosphate <=> D-Ribulose 1,5-bisphosphate. Reaction R01523. No gene is listed for this step.

[Valine/isoleucine biosynthesis, pyruvate => valine / 2-oxobutanoate => isoleucine (module M00019, partly present)]
1. Pyruvate <=> (S)-2-Acetolactate. (S)-2-Acetolactate + CO2 <=> 2 Pyruvate (R00226, EC 2.2.1.6). Catalysed by acetolactate synthase I/II/III large subunit: CDEE_0819; acetolactate synthase I/III small subunit: CDEE_0818.
2. (S)-2-Acetolactate <=> 3-Hydroxy-3-methyl-2-oxobutanoic acid (R05071, EC 1.1.1.86). Catalysed by ketol-acid reductoisomerase: CDEE_0817.
3. 3-Hydroxy-3-methyl-2-oxobutanoic acid => (R)-2,3-Dihydroxy-3-methylbutanoate. (R)-2,3-Dihydroxy-3-methylbutanoate + NADP+ <=> 3-Hydroxy-3-methyl-2-oxobutanoic acid + NADPH + H+ (R04440, EC 1.1.1.86). Catalysed by ketol-acid reductoisomerase: CDEE_0817.
  Alternative to steps 2-3: (S)-2-Acetolactate => (R)-2,3-Dihydroxy-3-methylbutanoate. (R)-2,3-Dihydroxy-3-methylbutanoate + NADP+ <=> (S)-2-Acetolactate + NADPH + H+ (R04439, EC 1.1.1.86). Catalysed by ketol-acid reductoisomerase: CDEE_0817.
4. (R)-2,3-Dihydroxy-3-methylbutanoate <=> 3-Methyl-2-oxobutanoic acid. (R)-2,3-Dihydroxy-3-methylbutanoate <=> 3-Methyl-2-oxobutanoic acid + H2O (R04441, EC 4.2.1.9). Catalysed by dihydroxy-acid dehydratase: CDEE_0297.
5. 3-Methyl-2-oxobutanoic acid <=> L-Valine. Reaction R01214. No gene is listed for this step.
6. New starting compound: 2-Oxobutanoate <=> (S)-2-Aceto-2-hydroxybutanoate. Pyruvate + 2-Oxobutanoate <=> (S)-2-Aceto-2-hydroxybutanoate + CO2 (R08648, EC 2.2.1.6). Catalysed by acetolactate synthase I/II/III large subunit: CDEE_0819; acetolactate synthase I/III small subunit: CDEE_0818.
7. (S)-2-Aceto-2-hydroxybutanoate <=> (R)-3-Hydroxy-3-methyl-2-oxopentanoate (R05069, EC 1.1.1.86). Catalysed by ketol-acid reductoisomerase: CDEE_0817.
8. (R)-3-Hydroxy-3-methyl-2-oxopentanoate => (R)-2,3-Dihydroxy-3-methylpentanoate. (R)-2,3-Dihydroxy-3-methylpentanoate + NADP+ <=> (R)-3-Hydroxy-3-methyl-2-oxopentanoate + NADPH + H+ (R05068, EC 1.1.1.86). Catalysed by ketol-acid reductoisomerase: CDEE_0817.
9. (R)-2,3-Dihydroxy-3-methylpentanoate <=> (S)-3-Methyl-2-oxopentanoic acid. (R)-2,3-Dihydroxy-3-methylpentanoate <=> (S)-3-Methyl-2-oxopentanoic acid + H2O (R05070, EC 4.2.1.9). Catalysed by dihydroxy-acid dehydratase: CDEE_0297.
10. (S)-3-Methyl-2-oxopentanoic acid <=> L-Isoleucine. Reaction R02199. No gene is listed for this step.

[Pimeloyl-ACP biosynthesis, BioC-BioH pathway, malonyl-ACP => pimeloyl-ACP (module M00572, partly present)]
1. Malonyl-[acyl-carrier protein] <=> Malonyl-[acp] methyl ester. S-Adenosyl-L-methionine + Malonyl-[acyl-carrier protein] <=> S-Adenosyl-L-homocysteine + Malonyl-[acp] methyl ester (R09543, EC 2.1.1.197). Catalysed by malonyl-CoA O-methyltransferase: CDEE_0074.
2. Malonyl-[acp] methyl ester <=> 3-Ketoglutaryl-[acp] methyl ester. Malonyl-[acp] methyl ester + Malonyl-[acyl-carrier protein] <=> 3-Ketoglutaryl-[acp] methyl ester + CO2 + Acyl-carrier protein (R10115, EC 2.3.1.179). Catalysed by 3-oxoacyl-[acyl-carrier-protein] synthase II: CDEE_0754.
3. 3-Ketoglutaryl-[acp] methyl ester <=> 3-Hydroxyglutaryl-[acp] methyl ester. 3-Ketoglutaryl-[acp] methyl ester + NADPH + H+ <=> 3-Hydroxyglutaryl-[acp] methyl ester + NADP+ (R10116, EC 1.1.1.100). Catalysed by 3-oxoacyl-[acyl-carrier protein] reductase: CDEE_0756.
4. 3-Hydroxyglutaryl-[acp] methyl ester <=> Enoylglutaryl-[acp] methyl ester. 3-Hydroxyglutaryl-[acp] methyl ester <=> Enoylglutaryl-[acp] methyl ester + H2O (R10117, EC 4.2.1.59). Catalysed by 3-hydroxyacyl-[acyl-carrier-protein] dehydratase: CDEE_0590.
5. Enoylglutaryl-[acp] methyl ester <=> Glutaryl-[acp] methyl ester. Enoylglutaryl-[acp] methyl ester + NADPH + H+ <=> Glutaryl-[acp] methyl ester + NADP+ (R10118, EC 1.3.1.10). Catalysed by enoyl-[acyl-carrier protein] reductase I: CDEE_0024.
6. Glutaryl-[acp] methyl ester <=> 3-Ketopimeloyl-[acp] methyl ester. Glutaryl-[acp] methyl ester + Malonyl-[acyl-carrier protein] <=> 3-Ketopimeloyl-[acp] methyl ester + CO2 + Acyl-carrier protein (R10119, EC 2.3.1.179). Catalysed by 3-oxoacyl-[acyl-carrier-protein] synthase II: CDEE_0754.
7. 3-Ketopimeloyl-[acp] methyl ester <=> 3-Hydroxypimeloyl-[acp] methyl ester. 3-Ketopimeloyl-[acp] methyl ester + NADPH + H+ <=> 3-Hydroxypimeloyl-[acp] methyl ester + NADP+ (R10120, EC 1.1.1.100). Catalysed by 3-oxoacyl-[acyl-carrier protein] reductase: CDEE_0756.
8. 3-Hydroxypimeloyl-[acp] methyl ester <=> Enoylpimeloyl-[acp] methyl ester. 3-Hydroxypimeloyl-[acp] methyl ester <=> Enoylpimeloyl-[acp] methyl ester + H2O (R10121, EC 4.2.1.59). Catalysed by 3-hydroxyacyl-[acyl-carrier-protein] dehydratase: CDEE_0590.
9. Enoylpimeloyl-[acp] methyl ester <=> Pimeloyl-[acyl-carrier protein] methyl ester. Enoylpimeloyl-[acp] methyl ester + NADPH + H+ <=> Pimeloyl-[acyl-carrier protein] methyl ester + NADP+ (R10122, EC 1.3.1.10). Catalysed by enoyl-[acyl-carrier protein] reductase I: CDEE_0024.
10. Pimeloyl-[acyl-carrier protein] methyl ester <=> Pimeloyl-[acyl-carrier protein]. Reaction R09725. No gene is listed for this step.

[Riboflavin biosynthesis, plants and bacteria, GTP => riboflavin/FMN/FAD (module M00125, partly present)]
1. GTP <=> 2,5-Diamino-6-(5-phospho-D-ribosylamino)pyrimidin-4(3H)-one. GTP + 4 H2O <=> Formate + 2,5-Diamino-6-(5-phospho-D-ribosylamino)pyrimidin-4(3H)-one + 2 Orthophosphate (R00425, EC 3.5.4.25). Catalysed by 3,4-dihydroxy 2-butanone 4-phosphate synthase / GTP cyclohydrolase II: CDEE_0522.
2. 2,5-Diamino-6-(5-phospho-D-ribosylamino)pyrimidin-4(3H)-one <=> 5-Amino-6-(5'-phosphoribosylamino)uracil. 2,5-Diamino-6-(5-phospho-D-ribosylamino)pyrimidin-4(3H)-one + H2O <=> 5-Amino-6-(5'-phosphoribosylamino)uracil + Ammonia (R03459, EC 3.5.4.26). Catalysed by diaminohydroxyphosphoribosylaminopyrimidine deaminase / 5-amino-6-(5-phosphoribosylamino)uracil reductase: CDEE_0029.
3. 5-Amino-6-(5'-phosphoribosylamino)uracil <=> 5-Amino-6-(5'-phospho-D-ribitylamino)uracil. 5-Amino-6-(5'-phospho-D-ribitylamino)uracil + NADP+ <=> 5-Amino-6-(5'-phosphoribosylamino)uracil + NADPH + H+ (R03458, EC 1.1.1.193). Catalysed by diaminohydroxyphosphoribosylaminopyrimidine deaminase / 5-amino-6-(5-phosphoribosylamino)uracil reductase: CDEE_0029.
4. 5-Amino-6-(5'-phospho-D-ribitylamino)uracil <=> 5-Amino-6-(1-D-ribitylamino)uracil. Reaction R07280. No gene is listed for this step.
5. New starting compound: D-Ribulose 5-phosphate <=> L-3,4-Dihydroxybutan-2-one 4-phosphate. D-Ribulose 5-phosphate <=> L-3,4-Dihydroxybutan-2-one 4-phosphate + Formate (R07281, EC 4.1.99.12). Catalysed by 3,4-dihydroxy 2-butanone 4-phosphate synthase / GTP cyclohydrolase II: CDEE_0522.
6. 5-Amino-6-(1-D-ribitylamino)uracil + L-3,4-Dihydroxybutan-2-one 4-phosphate <=> 6,7-Dimethyl-8-(D-ribityl)lumazine. 5-Amino-6-(1-D-ribitylamino)uracil + L-3,4-Dihydroxybutan-2-one 4-phosphate <=> 6,7-Dimethyl-8-(D-ribityl)lumazine + 2 H2O + Orthophosphate (R04457, EC 2.5.1.78). Catalysed by 6,7-dimethyl-8-ribityllumazine synthase: CDEE_0523.
7. 6,7-Dimethyl-8-(D-ribityl)lumazine <=> Riboflavin. 2 6,7-Dimethyl-8-(D-ribityl)lumazine <=> Riboflavin + 5-Amino-6-(1-D-ribitylamino)uracil (R00066, EC 2.5.1.9). Catalysed by riboflavin synthase: CDEE_0028.
8. Riboflavin <=> FMN. ATP + Riboflavin <=> ADP + FMN (R00549, EC 2.7.1.26). Catalysed by riboflavin kinase / FMN adenylyltransferase: CDEE_0479.
9. FMN <=> FAD. ATP + FMN <=> Diphosphate + FAD (R00161, EC 2.7.7.2). Catalysed by riboflavin kinase / FMN adenylyltransferase: CDEE_0479.

[Gluconeogenesis, oxaloacetate => fructose-6P (module M00003, partly present)]
1. Oxaloacetate <=> Phosphoenolpyruvate. Reaction R00431 or R00726 or R00341. No gene is listed for this step.
2. Phosphoenolpyruvate <=> 2-Phospho-D-glycerate. 2-Phospho-D-glycerate <=> Phosphoenolpyruvate + H2O (R00658, EC 4.2.1.11). Catalysed by enolase 1/2/3: CDEE_0732.
3. 2-Phospho-D-glycerate <=> 3-Phospho-D-glycerate (R01518, EC 5.4.2.11). Catalysed by 2,3-bisphosphoglycerate-dependent phosphoglycerate mutase: CDEE_0068.
4. 3-Phospho-D-glycerate <=> 3-Phospho-D-glyceroyl phosphate. Reaction R01512 (CDEE_0354), as in step 2 of module M00165.
5. 3-Phospho-D-glyceroyl phosphate <=> D-Glyceraldehyde 3-phosphate. Reaction R01061 (CDEE_0353), as in step 3 of module M00165.
6. D-Glyceraldehyde 3-phosphate <=> Glycerone phosphate. Reaction R01015 (CDEE_0812), as in step 4 of module M00165.
7. Glycerone phosphate + D-Glyceraldehyde 3-phosphate <=> D-Fructose 1,6-bisphosphate. Reaction R01068 (CDEE_0356), as in step 5 of module M00165.
8. D-Fructose 1,6-bisphosphate <=> D-Fructose 6-phosphate. Reaction R00762 (CDEE_0639), as in step 6 of module M00165.

[De novo pyrimidine biosynthesis, glutamine (+ PRPP) => UMP (module M00051, partly present)]
1. L-Glutamine <=> Carbamoyl phosphate. 2 ATP + L-Glutamine + HCO3- + H2O <=> 2 ADP + Orthophosphate + L-Glutamate + Carbamoyl phosphate (R00575, EC 6.3.5.5). Catalysed by carbamoyl-phosphate synthase large subunit: CDEE_0370; carbamoyl-phosphate synthase small subunit: CDEE_0369.
2. Carbamoyl phosphate <=> N-Carbamoyl-L-aspartate. Carbamoyl phosphate + L-Aspartate <=> Orthophosphate + N-Carbamoyl-L-aspartate (R01397, EC 2.1.3.2). Catalysed by aspartate carbamoyltransferase catalytic subunit: CDEE_0445.
3. N-Carbamoyl-L-aspartate <=> (S)-Dihydroorotate. (S)-Dihydroorotate + H2O <=> N-Carbamoyl-L-aspartate (R01993, EC 3.5.2.3). Catalysed by dihydroorotase: CDEE_0902.
4. (S)-Dihydroorotate <=> Orotate. (S)-Dihydroorotate + Quinone <=> Orotate + Hydroquinone (R01868, EC 1.3.5.2). Catalysed by dihydroorotate dehydrogenase: CDEE_0843.
5. Orotate + 5-Phospho-alpha-D-ribose 1-diphosphate <=> Orotidine 5'-phosphate. Orotidine 5'-phosphate + Diphosphate <=> Orotate + 5-Phospho-alpha-D-ribose 1-diphosphate (R01870, EC 2.4.2.10). Catalysed by orotate phosphoribosyltransferase: CDEE_0112.
6. Orotidine 5'-phosphate <=> UMP. Orotidine 5'-phosphate <=> UMP + CO2 (R00965, EC 4.1.1.23). Catalysed by orotidine-5'-phosphate decarboxylase: CDEE_0527.

[KDO2-lipid A biosynthesis, Raetz pathway, LpxL-LpxM type (module M00060, partly present)]
1. UDP-N-acetyl-alpha-D-glucosamine <=> UDP-3-O-(3-hydroxytetradecanoyl)-N-acetylglucosamine. (3R)-3-Hydroxytetradecanoyl-[acyl-carrier protein] + UDP-N-acetyl-alpha-D-glucosamine <=> Acyl-carrier protein + UDP-3-O-(3-hydroxytetradecanoyl)-N-acetylglucosamine (R04567, EC 2.3.1.129). Catalysed by UDP-N-acetylglucosamine acyltransferase: CDEE_0591.
2. UDP-3-O-(3-hydroxytetradecanoyl)-N-acetylglucosamine <=> UDP-3-O-(3-hydroxytetradecanoyl)-D-glucosamine. UDP-3-O-(3-hydroxytetradecanoyl)-N-acetylglucosamine + H2O <=> UDP-3-O-(3-hydroxytetradecanoyl)-D-glucosamine + Acetate (R04587, EC 3.5.1.108). Catalysed by UDP-3-O-[3-hydroxymyristoyl] N-acetylglucosamine deacetylase: CDEE_0890.
3. UDP-3-O-(3-hydroxytetradecanoyl)-D-glucosamine <=> UDP-2,3-bis(3-hydroxytetradecanoyl)glucosamine. UDP-3-O-(3-hydroxytetradecanoyl)-D-glucosamine + (3R)-3-Hydroxytetradecanoyl-[acyl-carrier protein] <=> UDP-2,3-bis(3-hydroxytetradecanoyl)glucosamine + Acyl-carrier protein (R04550, EC 2.3.1.191). Catalysed by UDP-3-O-[3-hydroxymyristoyl] glucosamine N-acyltransferase: CDEE_0589.
4. UDP-2,3-bis(3-hydroxytetradecanoyl)glucosamine <=> Lipid X. UDP-2,3-bis(3-hydroxytetradecanoyl)glucosamine + H2O <=> UMP + Lipid X (R04549, EC 3.6.1.54). Catalysed by UDP-2,3-diacylglucosamine hydrolase: CDEE_0394.
5. UDP-2,3-bis(3-hydroxytetradecanoyl)glucosamine + Lipid X <=> Lipid A disaccharide. UDP-2,3-bis(3-hydroxytetradecanoyl)glucosamine + Lipid X <=> UDP + Lipid A disaccharide (R04606, EC 2.4.1.182). Catalysed by lipid-A-disaccharide synthase: CDEE_0592.
6. Lipid A disaccharide <=> 2,3,2'3'-Tetrakis(3-hydroxytetradecanoyl)-D-glucosaminyl-1,6-beta-D-glucosamine 1,4'-bisphosphate. ATP + Lipid A disaccharide <=> ADP + 2,3,2'3'-Tetrakis(3-hydroxytetradecanoyl)-D-glucosaminyl-1,6-beta-D-glucosamine 1,4'-bisphosphate (R04657, EC 2.7.1.130). Catalysed by tetraacyldisaccharide 4'-kinase: CDEE_0540.
7. 2,3,2'3'-Tetrakis(3-hydroxytetradecanoyl)-D-glucosaminyl-1,6-beta-D-glucosamine 1,4'-bisphosphate <=> 3-Deoxy-D-manno-octulosonyl-lipid IV(A). Reaction R04658. No gene is listed for this step.
8. 3-Deoxy-D-manno-octulosonyl-lipid IV(A) <=> KDO2-lipid IVA. Reaction R05074. No gene is listed for this step.
9. KDO2-lipid IVA <=> Lauroyl-KDO2-lipid IV(A). Reaction R05146. No gene is listed for this step.
10. Lauroyl-KDO2-lipid IV(A) <=> KDO2-lipid A. Reaction R05075. No gene is listed for this step.

[Pyridoxal phosphate biosynthesis, erythrose-4P => pyridoxal-P (module M00124, partly present)]
1. D-Erythrose 4-phosphate <=> 4-Phospho-D-erythronate. Reaction R01825. No gene is listed for this step.
2. 4-Phospho-D-erythronate <=> 2-Oxo-3-hydroxy-4-phosphobutanoate. Reaction R04210. No gene is listed for this step.
3. 2-Oxo-3-hydroxy-4-phosphobutanoate <=> O-Phospho-4-hydroxy-L-threonine. O-Phospho-4-hydroxy-L-threonine + 2-Oxoglutarate <=> 2-Oxo-3-hydroxy-4-phosphobutanoate + L-Glutamate (R05085, EC 2.6.1.52). Catalysed by phosphoserine aminotransferase: CDEE_0716.
4. O-Phospho-4-hydroxy-L-threonine <=> 2-Amino-3-oxo-4-phosphonooxybutyrate. O-Phospho-4-hydroxy-L-threonine + NAD+ <=> 2-Amino-3-oxo-4-phosphonooxybutyrate + NADH + H+ (R05681, EC 1.1.1.262). Catalysed by 4-hydroxythreonine-4-phosphate dehydrogenase: CDEE_0643.
5. 2-Amino-3-oxo-4-phosphonooxybutyrate <=> 3-Amino-2-oxopropyl phosphate. 2-Amino-3-oxo-4-phosphonooxybutyrate <=> 3-Amino-2-oxopropyl phosphate + CO2 (R07406, EC 1.1.1.262). Catalysed by 4-hydroxythreonine-4-phosphate dehydrogenase: CDEE_0643.
6. 3-Amino-2-oxopropyl phosphate <=> Pyridoxine phosphate. 3-Amino-2-oxopropyl phosphate + 1-Deoxy-D-xylulose 5-phosphate <=> Pyridoxine phosphate + Orthophosphate + 2 H2O (R05838, EC 2.6.99.2). Catalysed by pyridoxine 5-phosphate synthase: CDEE_0412.
7. Pyridoxine phosphate <=> Pyridoxal phosphate. Pyridoxine phosphate + Oxygen <=> Hydrogen peroxide + Pyridoxal phosphate (R00278, EC 1.4.3.5). Catalysed by pyridoxamine 5'-phosphate oxidase: CDEE_0868.

[Threonine biosynthesis, aspartate => homoserine => threonine (module M00018, partly present)]
1. L-Aspartate <=> 4-Phospho-L-aspartate. Reaction R00480 (CDEE_0401), as in step 1 of module M00016.
2. 4-Phospho-L-aspartate <=> L-Aspartate 4-semialdehyde. Reaction R02291 (CDEE_0466), as in step 2 of module M00016.
3. L-Aspartate 4-semialdehyde <=> L-Homoserine. L-Homoserine + NAD+ <=> L-Aspartate 4-semialdehyde + NADH + H+ (R01773, EC 1.1.1.3). Catalysed by homoserine dehydrogenase: CDEE_0640. Alternatively: L-Homoserine + NADP+ <=> L-Aspartate 4-semialdehyde + NADPH + H+ (R01775, EC 1.1.1.3). Catalysed by homoserine dehydrogenase: CDEE_0640.
4. L-Homoserine <=> O-Phospho-L-homoserine. Reaction R01771. No gene is listed for this step.
5. O-Phospho-L-homoserine <=> L-Threonine. Reaction R01466. No gene is listed for this step.

[C1-unit interconversion, prokaryotes (module M00140, partly present)]
1. Tetrahydrofolate <=> 5,10-Methylenetetrahydrofolate. 5,10-Methylenetetrahydrofolate + Glycine + H2O <=> Tetrahydrofolate + L-Serine (R00945, EC 2.1.2.1). Catalysed by glycine hydroxymethyltransferase: CDEE_0031.
2. 5,10-Methylenetetrahydrofolate <=> 5,10-Methenyltetrahydrofolate. 5,10-Methylenetetrahydrofolate + NADP+ <=> 5,10-Methenyltetrahydrofolate + NADPH (R01220, EC 1.5.1.5). Catalysed by methylenetetrahydrofolate dehydrogenase (NADP+) / methenyltetrahydrofolate cyclohydrolase: CDEE_0552.
3. 5,10-Methenyltetrahydrofolate <=> 10-Formyltetrahydrofolate. 5,10-Methenyltetrahydrofolate + H2O <=> 10-Formyltetrahydrofolate + H+ (R01655, EC 3.5.4.9). Catalysed by methylenetetrahydrofolate dehydrogenase (NADP+) / methenyltetrahydrofolate cyclohydrolase: CDEE_0552.
4. 10-Formyltetrahydrofolate <=> Tetrahydrofolate. Reaction R00943. No gene is listed for this step.

[Isoleucine biosynthesis, pyruvate => 2-oxobutanoate (module M00535, partly present)]
1. Pyruvate <=> (R)-2-Methylmalate. Reaction R07399. No gene is listed for this step.
2. (R)-2-Methylmalate <=> 2-Methylmaleate. (R)-2-Methylmalate <=> 2-Methylmaleate + H2O (R03896, EC 4.2.1.35). Catalysed by 3-isopropylmalate/(R)-2-methylmalate dehydratase large subunit: CDEE_0462; 3-isopropylmalate/(R)-2-methylmalate dehydratase small subunit: CDEE_0463.
3. 2-Methylmaleate <=> D-erythro-3-Methylmalate. 2-Methylmaleate + H2O <=> D-erythro-3-Methylmalate (R03898, EC 4.2.1.35). Catalysed by 3-isopropylmalate/(R)-2-methylmalate dehydratase large subunit: CDEE_0462; 3-isopropylmalate/(R)-2-methylmalate dehydratase small subunit: CDEE_0463.
4. D-erythro-3-Methylmalate <=> 2-Oxobutanoate. 2-Oxobutanoate + CO2 + NADH + H+ <=> D-erythro-3-Methylmalate + NAD+ (R00994, EC 1.1.1.85). Catalysed by 3-isopropylmalate dehydrogenase: CDEE_0465.

[dTDP-L-Rha biosynthesis, Glc-1P => dTDP-L-Rha (module M00793, partly present)]
1. D-Glucose 1-phosphate <=> dTDP-glucose. Reaction R02328. No gene is listed for this step.
2. dTDP-glucose <=> dTDP-4-oxo-6-deoxy-D-glucose. dTDP-glucose <=> dTDP-4-oxo-6-deoxy-D-glucose + H2O (R06513, EC 4.2.1.46). Catalysed by dTDP-glucose 4,6-dehydratase: CDEE_0381.
3. dTDP-4-oxo-6-deoxy-D-glucose <=> dTDP-4-dehydro-beta-L-rhamnose (R06514, EC 5.1.3.13). Catalysed by dTDP-4-dehydrorhamnose 3,5-epimerase: CDEE_0379.
4. dTDP-4-dehydro-beta-L-rhamnose <=> dTDP-L-rhamnose. dTDP-L-rhamnose + NADP+ <=> dTDP-4-dehydro-beta-L-rhamnose + NADPH + H+ (R02777, EC 1.1.1.133). Catalysed by dTDP-4-dehydrorhamnose reductase: CDEE_0380.

[Thiamine biosynthesis, archaea, AIR (+ NAD+) => TMP/TPP (module M00896, partly present)]
1. Glycine + NAD+ <=> ADP-5-ethyl-4-methylthiazole-2-carboxylate. Reaction R12026. No gene is listed for this step.
2. ADP-5-ethyl-4-methylthiazole-2-carboxylate <=> 2-(2-Carboxy-4-methylthiazol-5-yl)ethyl phosphate. Reaction R10711. No gene is listed for this step.
3. New starting compound: Aminoimidazole ribotide <=> 4-Amino-2-methyl-5-(phosphooxymethyl)pyrimidine. Reaction R03472. No gene is listed for this step.
4. 4-Amino-2-methyl-5-(phosphooxymethyl)pyrimidine <=> 4-Amino-5-hydroxymethyl-2-methylpyrimidine diphosphate. ATP + 4-Amino-2-methyl-5-(phosphooxymethyl)pyrimidine <=> ADP + 4-Amino-5-hydroxymethyl-2-methylpyrimidine diphosphate (R04509, EC 2.7.4.7). Catalysed by hydroxymethylpyrimidine/phosphomethylpyrimidine kinase: CDEE_0282.
5. 4-Amino-5-hydroxymethyl-2-methylpyrimidine diphosphate + 2-(2-Carboxy-4-methylthiazol-5-yl)ethyl phosphate <=> Thiamin monophosphate. 4-Amino-5-hydroxymethyl-2-methylpyrimidine diphosphate + 2-(2-Carboxy-4-methylthiazol-5-yl)ethyl phosphate <=> Thiamin monophosphate + Diphosphate + CO2 (R10712, EC 2.5.1.3). Catalysed by thiamine-phosphate pyrophosphorylase: CDEE_0059.
6. Thiamin monophosphate <=> Thiamin diphosphate. ATP + Thiamin monophosphate <=> ADP + Thiamin diphosphate (R00617, EC 2.7.4.16). Catalysed by thiamine-monophosphate kinase: CDEE_0525.

[Thiamine salvage pathway, HMP/HET => TMP (module M00899, partly present)]
1. 5-(2-Hydroxyethyl)-4-methylthiazole <=> 4-Methyl-5-(2-phosphooxyethyl)thiazole. Reaction R04448. No gene is listed for this step.
2. New starting compound: 4-Amino-5-hydroxymethyl-2-methylpyrimidine <=> 4-Amino-2-methyl-5-(phosphooxymethyl)pyrimidine. ATP + 4-Amino-5-hydroxymethyl-2-methylpyrimidine <=> ADP + 4-Amino-2-methyl-5-(phosphooxymethyl)pyrimidine (R03471, EC 2.7.1.49). Catalysed by hydroxymethylpyrimidine/phosphomethylpyrimidine kinase: CDEE_0282.
3. 4-Amino-2-methyl-5-(phosphooxymethyl)pyrimidine <=> 4-Amino-5-hydroxymethyl-2-methylpyrimidine diphosphate. Reaction R04509 (CDEE_0282), as in step 4 of module M00896.
4. 4-Amino-5-hydroxymethyl-2-methylpyrimidine diphosphate + 4-Methyl-5-(2-phosphooxyethyl)thiazole <=> Thiamin monophosphate. 4-Amino-5-hydroxymethyl-2-methylpyrimidine diphosphate + 4-Methyl-5-(2-phosphooxyethyl)thiazole <=> Diphosphate + Thiamin monophosphate (R03223, EC 2.5.1.3). Catalysed by thiamine-phosphate pyrophosphorylase: CDEE_0059.

[C4-dicarboxylic acid cycle, NADP - malic enzyme type (module M00172, partly present)]
1. Phosphoenolpyruvate <=> Oxaloacetate. Orthophosphate + Oxaloacetate <=> H2O + Phosphoenolpyruvate + CO2 (R00345, EC 4.1.1.31). Catalysed by phosphoenolpyruvate carboxylase: CDEE_0295.
2. Oxaloacetate <=> (S)-Malate. Reaction R00343. No gene is listed for this step.
3. (S)-Malate <=> Pyruvate + CO2. (S)-Malate + NADP+ <=> Pyruvate + CO2 + NADPH + H+ (R00216, EC 1.1.1.40). Catalysed by malate dehydrogenase (oxaloacetate-decarboxylating)(NADP+): CDEE_0728.
4. Pyruvate <=> Phosphoenolpyruvate. Reaction R00206. No gene is listed for this step.

[Further reactions]
  Pyruvate <=> Phosphoenolpyruvate. ATP + Pyruvate + H2O <=> AMP + Phosphoenolpyruvate + Orthophosphate (R00199, EC 2.7.9.2). Catalysed by pyruvate, water dikinase: CDEE_0596.
  Succinate <=> Succinyl-CoA. ATP + Succinate + CoA <=> ADP + Orthophosphate + Succinyl-CoA (R00405, EC 6.2.1.5). Catalysed by succinyl-CoA synthetase alpha subunit: CDEE_0449; succinyl-CoA synthetase beta subunit: CDEE_0448.
  L-Methionine <=> S-Adenosyl-L-methionine. Orthophosphate + Diphosphate + S-Adenosyl-L-methionine <=> ATP + L-Methionine + H2O (R00177, EC 2.5.1.6). Catalysed by S-adenosylmethionine synthetase: CDEE_0125.
  4-Methylthio-2-oxobutanoic acid <=> L-Methionine. 4-Methylthio-2-oxobutanoic acid + L-Glutamate <=> L-Methionine + 2-Oxoglutarate (R07396, EC 2.6.1.57). Catalysed by aromatic-amino-acid transaminase: CDEE_0492.
  Geranylgeranyl diphosphate <=> Prephytoene diphosphate. 2 Geranylgeranyl diphosphate <=> Diphosphate + Prephytoene diphosphate (R02065, EC 2.5.1.32). Catalysed by 15-cis-phytoene synthase: CDEE_0424.
  Prephytoene diphosphate <=> 15-cis-Phytoene. Prephytoene diphosphate <=> Diphosphate + 15-cis-Phytoene (R04218, EC 2.5.1.32). Catalysed by 15-cis-phytoene synthase: CDEE_0424.
  L-2-Aminoadipate <=> 2-Oxoadipate. L-2-Aminoadipate + 2-Oxoglutarate <=> 2-Oxoadipate + L-Glutamate (R01939, EC 2.6.1.39). Catalysed by 2-aminoadipate transaminase: CDEE_0141.
  2-Phosphoglycolate <=> Glycolate. 2-Phosphoglycolate + H2O <=> Glycolate + Orthophosphate (R01334, EC 3.1.3.18). Catalysed by phosphoglycolate phosphatase: CDEE_0260.
  Glyoxylate + L-Glutamate <=> 2-Oxoglutarate + Glycine. Glycine + 2-Oxoglutarate <=> Glyoxylate + L-Glutamate (R00372, EC 2.6.1.-). Catalysed by 2-aminoadipate transaminase: CDEE_0141.
  Glyoxylate <=> Glycine. L-Alanine + Glyoxylate <=> Pyruvate + Glycine (R00369, EC 2.6.1.-). Catalysed by 2-aminoadipate transaminase: CDEE_0141.
  Glycine <=> Ammonia. Glycine + Tetrahydrofolate + NAD+ <=> 5,10-Methylenetetrahydrofolate + Ammonia + CO2 + NADH + H+ (R01221, EC 1.4.1.27). Catalysed by dihydrolipoyl dehydrogenase: CDEE_0556, CDEE_0724.
  1-Deoxy-D-xylulose 5-phosphate + Iminoglycine + Thiocarboxy-[sulfur-carrier protein] <=> 2-[(2R,5Z)-2-Carboxy-4-methylthiazol-5(2H)-ylidene]ethyl phosphate. 1-Deoxy-D-xylulose 5-phosphate + Iminoglycine + Thiocarboxy-[sulfur-carrier protein] <=> 2-[(2R,5Z)-2-Carboxy-4-methylthiazol-5(2H)-ylidene]ethyl phosphate + Sulfur-carrier protein + 2 H2O (R10247, EC 2.8.1.10). Catalysed by thiazole synthase: CDEE_0283.
  Coproporphyrin III <=> Fe-coproporphyrin III. Fe-coproporphyrin III + 2 H+ <=> Coproporphyrin III + Fe2+ (R11329, EC 4.99.1.9). Catalysed by protoporphyrin/coproporphyrin ferrochelatase: CDEE_0835.
